Sphingolipid metabolism - Mycobacterium tuberculosis variant bovis BCG ATCC 35743
KEGG pathway mbx00600
Organism: Mycobacterium tuberculosis variant bovis BCG ATCC 35743 (Prokaryotes > Bacteria > Actinomycetota > Mycobacterium)
Derived from the reference map by orthology, which does not show that the pathway is active here.
Only part of this genome's gene assignments is listed here.
Class: Metabolism > Lipid metabolism

Reactions:
* N-Acylsphingosine => Sphingosine. N-Acylsphingosine + H2O <=> Fatty acid + Sphingosine (R01494, EC 3.5.1.23). Catalysed by neutral ceramidase: BCGT_0460.
* Dihydroceramide => Sphinganine. Dihydroceramide + H2O <=> Fatty acid + Sphinganine (R06518, EC 3.5.1.23). Catalysed by neutral ceramidase: BCGT_0460.
* Phytoceramide => Phytosphingosine. Phytoceramide + H2O <=> Fatty acid + Phytosphingosine (R06528, EC 3.5.1.23). Catalysed by neutral ceramidase: BCGT_0460.
* Sphingomyelin => N-Acylsphingosine. Sphingomyelin + H2O <=> N-Acylsphingosine + Choline phosphate (R02541, EC 3.1.4.12). Catalysed by sphingomyelin phosphodiesterase: BCGT_0696.
